Pyruvate metabolism in Pantoea dispersa
Subsystem of Pantoea.dispersa_15_model (LanCong07/maize), a genome-scale metabolic model of Pantoea dispersa. It holds 7 reactions and 2 genes.
The model file names no subsystems; reactions are grouped by the subsystem or pathway that their identifiers have in BiGG, VMH, KEGG or MetaCyc, so a group may be only a fragment of its pathway.

1. AADb
   Acetate + ATP <=> Acetyl-adenylate + Diphosphate  (cytosol)

2. AADa
   Acetyl-adenylate + CoA <=> Acetyl-CoA + AMP  (cytosol)

3. Acetaldehyde dehydrogenase (acetylating), EC 1.2.1.10
   Acetaldehyde + CoA + NAD+ <=> Acetyl-CoA + H+ + NADH  (cytosol)
   Genes: bin4_SPAdes_re_assembly_contigs_fa_22
   Rhea 23288, 23289; KEGG R00228; MetaNetX MNXR95210

4. Succinyl-CoA:acetate CoA transferase, EC 2.8.3.18
   Acetate + Succinyl-CoA <=> Acetyl-CoA + Succinate  (cytosol)
   Rhea 35711, 35712; KEGG R10343; MetaNetX MNXR104636

5. ADCi
   Acetoacetate + H+ => Acetone + CO2  (cytosol)

6. Alcohol dehydrogenase (ethanol), EC 1.1.1.1, 1.1.1.71
   Ethanol + NAD+ <=> Acetaldehyde + H+ + NADH  (cytosol)
   Genes: bin4_SPAdes_re_assembly_contigs_fa_22
   Rhea 25290, 25291; KEGG R00754; MetaNetX MNXR95725

7. Pyruvate formate lyase, EC 2.3.1.54
   CoA + Pyruvate => Acetyl-CoA + Formate  (cytosol)
   Genes: bin4_SPAdes_re_assembly_contigs_fa_21
   Rhea 11844, 11845; KEGG R00212; MetaNetX MNXR102514

Genes: bin4_SPAdes_re_assembly_contigs_fa_22, bin4_SPAdes_re_assembly_contigs_fa_21